Redox Metabolism in an organism or community that the file does not name
Subsystem of SRR9275558.asm1 (Gibbons-Lab/2021_microbiome_course_data), a genome-scale metabolic model of an organism or community that the file does not name. It holds 5 reactions and 5 genes.
The model file names no subsystems; reactions are grouped by the subsystem or pathway that their identifiers have in BiGG, VMH, KEGG or MetaCyc, so a group may be only a fragment of its pathway.

1. Aldehyde dehydrogenase  formaldehyde  NAD, EC 1.2.1.46
   Formaldehyde + H2O + NAD+ -> Formate + 2 H+ + NADH  (cytosol)
   Genes: k141_23_28 or k141_39_120 or k141_39_155

2. FORMCOAL
   ATP + CoA + Formate <-> AMP + Formyl-CoA(4-) + Diphosphate  (cytosol)

3. Formyl coa hydrolase, EC 3.1.2.10
   Formyl-CoA(4-) + H2O -> CoA + Formate + H+  (cytosol)
   Genes: k141_14_85

4. CMCBTFL
   Carboxymycobactin T (R=8 carbon, final carbon is carboxyl group) [cytosol] + Iron (Fe3+) [extracellular space] -> Iron(III) chelated carboxymycobactin T (R=8 carbon, final carbon is carboxyl group) [cytosol]
   Genes: k141_43_13

5. CMCBTFU
   Iron(III) chelated carboxymycobactin T (R=8 carbon, final carbon is carboxyl group) -> Carboxymycobactin T (R=8 carbon, final carbon is carboxyl group) + Iron (Fe3+) + H+  (cytosol)
   Genes: k141_43_13